Pathway: Biosynthesis of secondary metabolites - Weissella ceti WS105
KEGG pathway wci01110
Organism: Weissella ceti WS105 (Prokaryotes > Bacteria > Bacilli > Weissella)
Derived from the reference map by orthology, which does not show that the pathway is active here.
Class: Pathway map

C10-C20 isoprenoid biosynthesis, bacteria (module M00364, complete in this genome)
1. Dimethylallyl diphosphate + Isopentenyl diphosphate <=> Geranyl diphosphate. Dimethylallyl diphosphate + Isopentenyl diphosphate <=> Diphosphate + Geranyl diphosphate (R01658, EC 2.5.1.1). Catalysed by geranylgeranyl diphosphate synthase, type II: WS105_0966.
2. Geranyl diphosphate + Isopentenyl diphosphate <=> trans,trans-Farnesyl diphosphate. Geranyl diphosphate + Isopentenyl diphosphate <=> Diphosphate + trans,trans-Farnesyl diphosphate (R02003, EC 2.5.1.10). Catalysed by geranylgeranyl diphosphate synthase, type II: WS105_0966.
3. trans,trans-Farnesyl diphosphate + Isopentenyl diphosphate <=> Geranylgeranyl diphosphate. trans,trans-Farnesyl diphosphate + Isopentenyl diphosphate <=> Diphosphate + Geranylgeranyl diphosphate (R02061, EC 2.5.1.29). Catalysed by geranylgeranyl diphosphate synthase, type II: WS105_0966.

Menaquinone biosynthesis, chorismate (+ polyprenyl-PP) => menaquinol (module M00116, partly present)
1. Chorismate <=> Isochorismate (R01717, EC 5.4.4.2). Catalysed by menaquinone-specific isochorismate synthase: WS105_1023.
2. Isochorismate <=> 2-Succinyl-5-enolpyruvyl-6-hydroxy-3-cyclohexene-1-carboxylate. Isochorismate + 2-Oxoglutarate <=> 2-Succinyl-5-enolpyruvyl-6-hydroxy-3-cyclohexene-1-carboxylate + CO2 (R08165, EC 2.2.1.9). Catalysed by 2-succinyl-5-enolpyruvyl-6-hydroxy-3-cyclohexene-1-carboxylate synthase: WS105_1022.
3. 2-Succinyl-5-enolpyruvyl-6-hydroxy-3-cyclohexene-1-carboxylate <=> (1R,6R)-6-Hydroxy-2-succinylcyclohexa-2,4-diene-1-carboxylate. 2-Succinyl-5-enolpyruvyl-6-hydroxy-3-cyclohexene-1-carboxylate <=> (1R,6R)-6-Hydroxy-2-succinylcyclohexa-2,4-diene-1-carboxylate + Pyruvate (R08166, EC 4.2.99.20). Catalysed by 2-succinyl-6-hydroxy-2,4-cyclohexadiene-1-carboxylate synthase: WS105_1021.
4. (1R,6R)-6-Hydroxy-2-succinylcyclohexa-2,4-diene-1-carboxylate <=> 2-Succinylbenzoate. 2-Succinylbenzoate + H2O <=> (1R,6R)-6-Hydroxy-2-succinylcyclohexa-2,4-diene-1-carboxylate (R04031, EC 4.2.1.113). Catalysed by o-succinylbenzoate synthase: WS105_1020.
5. 2-Succinylbenzoate <=> 2-Succinylbenzoyl-CoA. ATP + 2-Succinylbenzoate + CoA <=> AMP + Diphosphate + 2-Succinylbenzoyl-CoA (R04030, EC 6.2.1.26). Catalysed by o-succinylbenzoate---CoA ligase: WS105_1266.
6. 2-Succinylbenzoyl-CoA <=> 1,4-Dihydroxy-2-naphthoyl-CoA. 2-Succinylbenzoyl-CoA <=> 1,4-Dihydroxy-2-naphthoyl-CoA + H2O (R07263, EC 4.1.3.36). Catalysed by naphthoate synthase: WS105_1267.
7. 1,4-Dihydroxy-2-naphthoyl-CoA <=> 1,4-Dihydroxy-2-naphthoate. 1,4-Dihydroxy-2-naphthoyl-CoA + H2O <=> 1,4-Dihydroxy-2-naphthoate + CoA (R07262, EC 3.1.2.28). Catalysed by 1,4-dihydroxy-2-naphthoyl-CoA hydrolase: WS105_1268.
8. 1,4-Dihydroxy-2-naphthoate + all-trans-Polyprenyl diphosphate <=> Demethylmenaquinol. all-trans-Polyprenyl diphosphate + 1,4-Dihydroxy-2-naphthoate <=> Demethylmenaquinol + Diphosphate + CO2 (R10757, EC 2.5.1.74). Catalysed by 1,4-dihydroxy-2-naphthoate polyprenyltransferase: WS105_1305.
9. Demethylmenaquinol <=> Menaquinol. Reaction R09736. No gene is listed for this step.

Shikimate pathway, phosphoenolpyruvate + erythrose-4P => chorismate (module M00022, partly present)
1. Phosphoenolpyruvate + D-Erythrose 4-phosphate <=> 2-Dehydro-3-deoxy-D-arabino-heptonate 7-phosphate. Phosphoenolpyruvate + D-Erythrose 4-phosphate + H2O <=> 2-Dehydro-3-deoxy-D-arabino-heptonate 7-phosphate + Orthophosphate (R01826, EC 2.5.1.54). Catalysed by 3-deoxy-7-phosphoheptulonate synthase: WS105_0895.
2. 2-Dehydro-3-deoxy-D-arabino-heptonate 7-phosphate <=> 3-Dehydroquinate. 2-Dehydro-3-deoxy-D-arabino-heptonate 7-phosphate <=> 3-Dehydroquinate + Orthophosphate (R03083, EC 4.2.3.4). Catalysed by 3-dehydroquinate synthase: WS105_0894.
3. 3-Dehydroquinate <=> 3-Dehydroshikimate. 3-Dehydroquinate <=> 3-Dehydroshikimate + H2O (R03084, EC 4.2.1.10). Catalysed by 3-dehydroquinate dehydratase I: WS105_0890.
4. 3-Dehydroshikimate <=> Shikimate. Reaction R02413. No gene is listed for this step.
5. Shikimate <=> Shikimate 3-phosphate. ATP + Shikimate <=> ADP + Shikimate 3-phosphate (R02412, EC 2.7.1.71). Catalysed by shikimate kinase: WS105_0891.
6. Shikimate 3-phosphate <=> 5-O-(1-Carboxyvinyl)-3-phosphoshikimate. Phosphoenolpyruvate + Shikimate 3-phosphate <=> Orthophosphate + 5-O-(1-Carboxyvinyl)-3-phosphoshikimate (R03460, EC 2.5.1.19). Catalysed by 3-phosphoshikimate 1-carboxyvinyltransferase: WS105_0892.
7. 5-O-(1-Carboxyvinyl)-3-phosphoshikimate <=> Chorismate. 5-O-(1-Carboxyvinyl)-3-phosphoshikimate <=> Chorismate + Orthophosphate (R01714, EC 4.2.3.5). Catalysed by chorismate synthase: WS105_0893.

C5 isoprenoid biosynthesis, mevalonate pathway (module M00095, partly present)
1. Acetyl-CoA <=> Acetoacetyl-CoA. 2 Acetyl-CoA <=> CoA + Acetoacetyl-CoA (R00238, EC 2.3.1.9). Catalysed by acetyl-CoA C-acetyltransferase: WS105_0706.
2. Acetoacetyl-CoA + Acetyl-CoA <=> (S)-3-Hydroxy-3-methylglutaryl-CoA. (S)-3-Hydroxy-3-methylglutaryl-CoA + CoA <=> Acetyl-CoA + H2O + Acetoacetyl-CoA (R01978, EC 2.3.3.10). Catalysed by hydroxymethylglutaryl-CoA synthase: WS105_0361.
3. (S)-3-Hydroxy-3-methylglutaryl-CoA <=> (R)-Mevalonate. Reaction R02082. No gene is listed for this step.
4. (R)-Mevalonate <=> (R)-5-Phosphomevalonate. ATP + (R)-Mevalonate <=> ADP + (R)-5-Phosphomevalonate (R02245, EC 2.7.1.36). Catalysed by mevalonate kinase: WS105_0691.
5. (R)-5-Phosphomevalonate <=> (R)-5-Diphosphomevalonate. ATP + (R)-5-Phosphomevalonate <=> ADP + (R)-5-Diphosphomevalonate (R03245, EC 2.7.4.2). Catalysed by phosphomevalonate kinase: WS105_0693.
6. (R)-5-Diphosphomevalonate <=> Isopentenyl diphosphate. ATP + (R)-5-Diphosphomevalonate <=> ADP + Orthophosphate + Isopentenyl diphosphate + CO2 (R01121, EC 4.1.1.33). Catalysed by diphosphomevalonate decarboxylase: WS105_0692.
7. Isopentenyl diphosphate <=> Dimethylallyl diphosphate (R01123, EC 5.3.3.2). Catalysed by isopentenyl-diphosphate Delta-isomerase: WS105_0694.

Ornithine-ammonia cycle (module M00978, partly present)
1. Ammonia <=> L-Glutamine. ATP + L-Glutamate + Ammonia <=> ADP + Orthophosphate + L-Glutamine (R00253, EC 6.3.1.2). Catalysed by glutamine synthetase: WS105_1052.
2. L-Glutamine <=> Carbamoyl phosphate. 2 ATP + L-Glutamine + HCO3- + H2O <=> 2 ADP + Orthophosphate + L-Glutamate + Carbamoyl phosphate (R00575, EC 6.3.5.5). Catalysed by carbamoyl-phosphate synthase large subunit: WS105_0215, WS105_0929; carbamoyl-phosphate synthase small subunit: WS105_0214, WS105_0930.
3. Carbamoyl phosphate <=> L-Citrulline. Carbamoyl phosphate + L-Ornithine <=> Orthophosphate + L-Citrulline (R01398, EC 2.1.3.3). Catalysed by ornithine carbamoyltransferase: WS105_1229.
4. L-Citrulline <=> N-(L-Arginino)succinate. Reaction R01954. No gene is listed for this step.
5. N-(L-Arginino)succinate <=> L-Arginine. Reaction R01086. No gene is listed for this step.
6. L-Arginine <=> CO2 + Ammonia. Reaction R13308. No gene is listed for this step.

Further reactions
  Pyruvate <=> (S)-2-Acetolactate. (S)-2-Acetolactate + CO2 <=> 2 Pyruvate (R00226, EC 2.2.1.6). Catalysed by acetolactate synthase I/II/III large subunit: WS105_1082.
  2-Oxobutanoate <=> (S)-2-Aceto-2-hydroxybutanoate. Pyruvate + 2-Oxobutanoate <=> (S)-2-Aceto-2-hydroxybutanoate + CO2 (R08648, EC 2.2.1.6). Catalysed by acetolactate synthase I/II/III large subunit: WS105_1082.
  Glycine <=> L-Serine. 5,10-Methylenetetrahydrofolate + Glycine + H2O <=> Tetrahydrofolate + L-Serine (R00945, EC 2.1.2.1). Catalysed by glycine hydroxymethyltransferase: WS105_1203.
  Glycine <=> Ammonia. Glycine + Tetrahydrofolate + NAD+ <=> 5,10-Methylenetetrahydrofolate + Ammonia + CO2 + NADH + H+ (R01221, EC 1.4.1.27). Catalysed by dihydrolipoyl dehydrogenase: WS105_0717.
  Riboflavin <=> FMN. ATP + Riboflavin <=> ADP + FMN (R00549, EC 2.7.1.26). Catalysed by riboflavin kinase / FMN adenylyltransferase: WS105_0439.
  FMN <=> FAD. ATP + FMN <=> Diphosphate + FAD (R00161, EC 2.7.7.2). Catalysed by riboflavin kinase / FMN adenylyltransferase: WS105_0439.
  D-Fructose 6-phosphate <=> D-Mannose 6-phosphate. D-Mannose 6-phosphate <=> D-Fructose 6-phosphate (R00772, EC 5.3.1.8). Catalysed by mannose-6-phosphate isomerase: WS105_1210.
  4-(Cytidine 5'-diphospho)-2-C-methyl-D-erythritol <=> 2-Phospho-4-(cytidine 5'-diphospho)-2-C-methyl-D-erythritol. 4-(Cytidine 5'-diphospho)-2-C-methyl-D-erythritol + ATP <=> 2-Phospho-4-(cytidine 5'-diphospho)-2-C-methyl-D-erythritol + ADP (R05634, EC 2.7.1.148). Catalysed by 4-diphosphocytidyl-2-C-methyl-D-erythritol kinase: WS105_0093.
  Anthraniloyl-CoA <=> 2-Methylquinolin-4-ol. Anthraniloyl-CoA + 2 Malonyl-CoA <=> 2-Methylquinolin-4-ol + 3 CO2 + 3 CoA (R12049, EC 2.3.1.-). Catalysed by acyl carrier protein: WS105_0330, WS105_0566.
  L-Methionine <=> S-Adenosyl-L-methionine. Orthophosphate + Diphosphate + S-Adenosyl-L-methionine <=> ATP + L-Methionine + H2O (R00177, EC 2.5.1.6). Catalysed by S-adenosylmethionine synthetase: WS105_0027.
  L-Homoserine <=> O-Phospho-L-homoserine. ATP + L-Homoserine <=> ADP + O-Phospho-L-homoserine (R01771, EC 2.7.1.39). Catalysed by homoserine kinase: WS105_0906.
  trans,trans-Farnesyl diphosphate <=> di-trans,poly-cis-Undecaprenyl diphosphate. trans,trans-Farnesyl diphosphate + 8 Isopentenyl diphosphate <=> di-trans,poly-cis-Undecaprenyl diphosphate + 8 Diphosphate (R06447, EC 2.5.1.31). Catalysed by undecaprenyl diphosphate synthase: WS105_0121.
  Acyl-carrier protein + Malonyl-CoA <=> Malonyl-[acyl-carrier protein]. Malonyl-CoA + Acyl-carrier protein <=> CoA + Malonyl-[acyl-carrier protein] (R01626, EC 2.3.1.39). Catalysed by [acyl-carrier-protein] S-malonyltransferase: WS105_0563.
  Acetyl-CoA <=> Malonyl-CoA. ATP + Acetyl-CoA + HCO3- <=> ADP + Orthophosphate + Malonyl-CoA (R00742, EC 6.4.1.2). Catalysed by acetyl-CoA carboxylase, biotin carboxylase subunit: WS105_0558; acetyl-CoA carboxylase carboxyl transferase subunit alpha: WS105_0556; acetyl-CoA carboxylase biotin carboxyl carrier protein: WS105_0560.
  Malonyl-CoA <=> Dodecanoyl-[acyl-carrier protein]. Malonyl-CoA + Acetyl-CoA <=> Dodecanoyl-[acyl-carrier protein] (R11671). Catalysed by 3-oxoacyl-[acyl-carrier protein] reductase: WS105_0562; [acyl-carrier-protein] S-malonyltransferase: WS105_0563.
  Pyruvate <=> Phosphoenolpyruvate. ATP + Pyruvate <=> ADP + Phosphoenolpyruvate (R00200, EC 2.7.1.40). Catalysed by pyruvate kinase: WS105_0290.
  Pyruvate <=> Acetyl-CoA. Pyruvate + CoA + NAD+ <=> Acetyl-CoA + CO2 + NADH + H+ (R00209, EC 1.2.1.104). Catalysed by pyruvate dehydrogenase E1 component subunit alpha: WS105_0720; pyruvate dehydrogenase E1 component subunit beta: WS105_0719; dihydrolipoyl dehydrogenase: WS105_0717; pyruvate dehydrogenase E2 component (dihydrolipoyllysine-residue acetyltransferase): WS105_0718.
  Dimethylallyl diphosphate <=> tRNA containing 6-isopentenyladenosine. Dimethylallyl diphosphate + tRNA adenine <=> Diphosphate + tRNA containing 6-isopentenyladenosine (R01122, EC 2.5.1.75). Catalysed by tRNA dimethylallyltransferase: WS105_1054.
  (S)-2-Acetolactate <=> (R)-Acetoin. (S)-2-Acetolactate <=> (R)-Acetoin + CO2 (R02948, EC 4.1.1.5). Catalysed by acetolactate decarboxylase: WS105_1083.
  2-Oxoglutarate <=> Succinyl-CoA. 2-Oxoglutarate + CoA + NAD+ <=> Succinyl-CoA + CO2 + NADH + H+ (R08549, EC 1.2.1.105). Catalysed by dihydrolipoyl dehydrogenase: WS105_0717.
  3-Phospho-D-glycerate <=> 3-Phospho-D-glyceroyl phosphate. ATP + 3-Phospho-D-glycerate <=> ADP + 3-Phospho-D-glyceroyl phosphate (R01512, EC 2.7.2.3). Catalysed by phosphoglycerate kinase: WS105_0938.
  L-Cystathionine <=> L-Homocysteine. L-Cystathionine + H2O <=> L-Homocysteine + Ammonia + Pyruvate (R01286, EC 4.4.1.13). Catalysed by cysteine-S-conjugate beta-lyase: WS105_0513.
  2-Phospho-D-glycerate <=> Phosphoenolpyruvate. 2-Phospho-D-glycerate <=> Phosphoenolpyruvate + H2O (R00658, EC 4.2.1.11). Catalysed by enolase 1/2/3: WS105_0196.
  2-Phospho-D-glycerate <=> 3-Phospho-D-glycerate (R01518, EC 5.4.2.11). Catalysed by 2,3-bisphosphoglycerate-dependent phosphoglycerate mutase: WS105_0096.
  Ammonia <=> Carbamoyl phosphate. ATP + Ammonia + HCO3- <=> ADP + Carbamoyl phosphate + H2O (R00150, EC 2.7.2.2). Catalysed by carbamate kinase: WS105_1231.
  Ammonia <=> L-Glutamine. L-Glutamine + H2O <=> L-Glutamate + Ammonia (R00256, EC 3.5.1.2, 6.3.5.5). Catalysed by carbamoyl-phosphate synthase large subunit: WS105_0215, WS105_0929; carbamoyl-phosphate synthase small subunit: WS105_0214, WS105_0930; phosphoribosylformylglycinamidine synthase subunit PurQ / glutaminase: WS105_0744.
  L-Proline <=> (S)-1-Pyrroline-5-carboxylate. L-Proline + NAD+ <=> (S)-1-Pyrroline-5-carboxylate + NADH + H+ (R01248, EC 1.5.1.2). Catalysed by pyrroline-5-carboxylate reductase: WS105_0107.
  L-Proline <=> (S)-1-Pyrroline-5-carboxylate. L-Proline + NADP+ <=> (S)-1-Pyrroline-5-carboxylate + NADPH + H+ (R01251, EC 1.5.1.2). Catalysed by pyrroline-5-carboxylate reductase: WS105_0107.
  ATP + Glycerol <=> ADP + sn-Glycerol 3-phosphate (R00847, EC 2.7.1.30). Catalysed by glycerol kinase: WS105_0043, WS105_0342, WS105_0801.
  Phosphatidate <=> CDP-diacylglycerol. CTP + Phosphatidate <=> Diphosphate + CDP-diacylglycerol (R01799, EC 2.7.7.41). Catalysed by phosphatidate cytidylyltransferase: WS105_0122.
  Phosphatidate <=> 1-Acyl-sn-glycerol 3-phosphate. Phosphatidate + CoA <=> 1-Acyl-sn-glycerol 3-phosphate + Acyl-CoA (R02241, EC 2.3.1.51). Catalysed by 1-acyl-sn-glycerol-3-phosphate acyltransferase: WS105_0825.
  1,2-Diacyl-sn-glycerol <=> Phosphatidate. ATP + 1,2-Diacyl-sn-glycerol <=> ADP + Phosphatidate (R02240, EC 2.7.1.107). Catalysed by diacylglycerol kinase (ATP): WS105_0878.
  ADP <=> ATP. ATP + NDP <=> ADP + Nucleoside triphosphate (R00331, EC 2.7.4.6). Catalysed by nucleoside-diphosphate kinase: WS105_0698.
  sn-Glycerol 3-phosphate <=> Glycerone phosphate. sn-Glycerol 3-phosphate + NAD+ <=> Glycerone phosphate + NADH + H+ (R00842, EC 1.1.1.94). Catalysed by glycerol-3-phosphate dehydrogenase (NAD(P)+): WS105_0189.
  sn-Glycerol 3-phosphate <=> Glycerone phosphate. sn-Glycerol 3-phosphate + NADP+ <=> Glycerone phosphate + NADPH + H+ (R00844, EC 1.1.1.94). Catalysed by glycerol-3-phosphate dehydrogenase (NAD(P)+): WS105_0189.
  sn-Glycerol 3-phosphate <=> Glycerone phosphate. sn-Glycerol 3-phosphate + Oxygen <=> Glycerone phosphate + Hydrogen peroxide (R00846, EC 1.1.3.21). Catalysed by alpha-glycerophosphate oxidase: WS105_0800.
  sn-Glycerol 3-phosphate <=> 1-Acyl-sn-glycerol 3-phosphate. Acyl phosphate + sn-Glycerol 3-phosphate <=> 1-Acyl-sn-glycerol 3-phosphate + Orthophosphate (R12241, EC 2.3.1.275). Catalysed by acyl phosphate:glycerol-3-phosphate acyltransferase: WS105_0457.
  D-Ribulose 5-phosphate <=> D-Xylulose 5-phosphate (R01529, EC 5.1.3.1). Catalysed by ribulose-phosphate 3-epimerase: WS105_0323.
  D-Fructose 1,6-bisphosphate <=> Glycerone phosphate + D-Glyceraldehyde 3-phosphate (R01068, EC 4.1.2.13). Catalysed by fructose-bisphosphate aldolase, class II: WS105_0376.
  D-Glyceraldehyde 3-phosphate <=> Glycerone phosphate (R01015, EC 5.3.1.1). Catalysed by triosephosphate isomerase (TIM): WS105_0195, WS105_0799.
  D-Glyceraldehyde 3-phosphate <=> 3-Phospho-D-glyceroyl phosphate. D-Glyceraldehyde 3-phosphate + Orthophosphate + NAD+ <=> 3-Phospho-D-glyceroyl phosphate + NADH + H+ (R01061, EC 1.2.1.12). Catalysed by glyceraldehyde 3-phosphate dehydrogenase (phosphorylating): WS105_0939.
  D-Ribose 5-phosphate <=> 5-Phospho-alpha-D-ribose 1-diphosphate. ATP + D-Ribose 5-phosphate <=> AMP + 5-Phospho-alpha-D-ribose 1-diphosphate (R01049, EC 2.7.6.1). Catalysed by ribose-phosphate pyrophosphokinase: WS105_0046, WS105_0887.
  2-Oxoadipate <=> Glutaryl-CoA. 2-Oxoadipate + CoA + NAD+ <=> Glutaryl-CoA + CO2 + NADH + H+ (R01933, EC 1.2.1.-). Catalysed by dihydrolipoyl dehydrogenase: WS105_0717.
  L-Arginine <=> L-Citrulline. L-Arginine + H2O <=> L-Citrulline + Ammonia (R00552, EC 3.5.3.6). Catalysed by arginine deiminase: WS105_1228.
  D-Glucose 1-phosphate <=> alpha-D-Glucose 6-phosphate (R00959, EC 5.4.2.2). Catalysed by phosphoglucomutase: WS105_0925.
  alpha-D-Glucose 6-phosphate <=> beta-D-Glucose 6-phosphate (R02739, EC 5.3.1.9). Catalysed by glucose-6-phosphate isomerase: WS105_0171.
  beta-D-Glucose 6-phosphate <=> D-Glucono-1,5-lactone 6-phosphate. beta-D-Glucose 6-phosphate + NADP+ <=> D-Glucono-1,5-lactone 6-phosphate + NADPH + H+ (R02736, EC 1.1.1.363, 1.1.1.49). Catalysed by glucose-6-phosphate 1-dehydrogenase: WS105_0042.
  D-Glucono-1,5-lactone 6-phosphate <=> 6-Phospho-D-gluconate. D-Glucono-1,5-lactone 6-phosphate + H2O <=> 6-Phospho-D-gluconate (R02035, EC 3.1.1.31). Catalysed by 6-phosphogluconolactonase: WS105_0381.
  6-Phospho-D-gluconate <=> D-Ribulose 5-phosphate. 6-Phospho-D-gluconate + NADP+ <=> D-Ribulose 5-phosphate + CO2 + NADPH + H+ (R01528, EC 1.1.1.44). Catalysed by 6-phosphogluconate dehydrogenase: WS105_0014, WS105_0021.
  6-Phospho-D-gluconate <=> D-Ribulose 5-phosphate. 6-Phospho-D-gluconate + NAD+ <=> D-Ribulose 5-phosphate + CO2 + NADH + H+ (R10221, EC 1.1.1.343). Catalysed by 6-phosphogluconate dehydrogenase: WS105_0014, WS105_0021.
  beta-D-Glucose 6-phosphate <=> D-Glucono-1,5-lactone 6-phosphate. beta-D-Glucose 6-phosphate + NAD+ <=> D-Glucono-1,5-lactone 6-phosphate + NADH + H+ (R10907, EC 1.1.1.363). Catalysed by glucose-6-phosphate 1-dehydrogenase: WS105_0042.
  alpha-D-Glucose 6-phosphate <=> beta-D-Fructose 6-phosphate (R02740, EC 5.3.1.9). Catalysed by glucose-6-phosphate isomerase: WS105_0171.
  alpha-D-Glucose 6-phosphate <=> D-Fructose 6-phosphate (R13199, EC 5.3.1.9). Catalysed by glucose-6-phosphate isomerase: WS105_0171.
  D-Glucose 1-phosphate <=> D-Glucose 6-phosphate (R08639, EC 5.4.2.2). Catalysed by phosphoglucomutase: WS105_0925.
  D-Glucose 6-phosphate <=> D-Glucose. ATP + D-Glucose <=> ADP + D-Glucose 6-phosphate (R00299, EC 2.7.1.2). Catalysed by glucokinase: WS105_1057.
  D-Gluconic acid <=> 6-Phospho-D-gluconate. ATP + D-Gluconic acid <=> ADP + 6-Phospho-D-gluconate (R01737, EC 2.7.1.12). Catalysed by gluconokinase: WS105_0865.
  D-Glucose 6-phosphate <=> D-Fructose 6-phosphate (R00771, EC 5.3.1.9). Catalysed by glucose-6-phosphate isomerase: WS105_0171.
  1D-myo-Inositol 3-phosphate <=> myo-Inositol. 1D-myo-Inositol 3-phosphate + H2O <=> myo-Inositol + Orthophosphate (R01187, EC 3.1.3.25). Catalysed by myo-inositol-1(or 4)-monophosphatase: WS105_0479.
  AMP <=> ADP. ATP + AMP <=> 2 ADP (R00127, EC 2.7.4.3). Catalysed by adenylate kinase: WS105_1139.
  IMP <=> 1-(5'-Phosphoribosyl)-5-formamido-4-imidazolecarboxamide. IMP + H2O <=> 1-(5'-Phosphoribosyl)-5-formamido-4-imidazolecarboxamide (R01127, EC 3.5.4.10). Catalysed by phosphoribosylaminoimidazolecarboxamide formyltransferase / IMP cyclohydrolase: WS105_0739.
  IMP <=> Xanthosine 5'-phosphate. IMP + NAD+ + H2O <=> Xanthosine 5'-phosphate + NADH + H+ (R01130, EC 1.1.1.205). Catalysed by IMP dehydrogenase: WS105_0393.
  Xanthosine 5'-phosphate <=> Xanthine. Xanthosine 5'-phosphate + Diphosphate <=> Xanthine + 5-Phospho-alpha-D-ribose 1-diphosphate (R02142, EC 2.4.2.22, 2.4.2.8). Catalysed by hypoxanthine phosphoribosyltransferase: WS105_0116, WS105_0242; xanthine phosphoribosyltransferase: WS105_0020.
  Xanthosine 5'-phosphate <=> Xanthosine. Xanthosine 5'-phosphate + H2O <=> Xanthosine + Orthophosphate (R02719, EC 3.1.3.5). Catalysed by 5'-nucleotidase: WS105_0375.
  Xanthosine <=> Xanthine. Xanthosine + Orthophosphate <=> Xanthine + alpha-D-Ribose 1-phosphate (R02297, EC 2.4.2.1). Catalysed by purine-nucleoside phosphorylase: WS105_1031.
  L-Asparagine <=> L-Aspartate. L-Asparagine + H2O <=> L-Aspartate + Ammonia (R00485, EC 3.5.1.1). Catalysed by L-asparaginase: WS105_1272.
  (S)-Lactate <=> Pyruvate. (S)-Lactate + NAD+ <=> Pyruvate + NADH + H+ (R00703, EC 1.1.1.27). Catalysed by L-lactate dehydrogenase: WS105_0778.
  Ethanol <=> Acetaldehyde. Ethanol + NAD+ <=> Acetaldehyde + NADH + H+ (R00754, EC 1.1.1.1). Catalysed by acetaldehyde dehydrogenase / alcohol dehydrogenase: WS105_1227; alcohol dehydrogenase, propanol-preferring: WS105_0040.
  5-Phosphoribosylamine <=> 5-Phospho-alpha-D-ribose 1-diphosphate. 5-Phosphoribosylamine + Diphosphate + L-Glutamate <=> L-Glutamine + 5-Phospho-alpha-D-ribose 1-diphosphate + H2O (R01072, EC 2.4.2.14). Catalysed by amidophosphoribosyltransferase: WS105_0742.
  beta-D-Glucose <=> beta-D-Glucose 6-phosphate. ATP + beta-D-Glucose <=> ADP + beta-D-Glucose 6-phosphate (R01600, EC 2.7.1.2). Catalysed by glucokinase: WS105_1057.
  Apo-[acyl-carrier protein] <=> Acyl-carrier protein. CoA + Apo-[acyl-carrier protein] <=> Adenosine 3',5'-bisphosphate + Acyl-carrier protein (R01625, EC 2.7.8.7). Catalysed by holo-[acyl-carrier protein] synthase: WS105_0064.
  alpha-D-Glucose <=> alpha-D-Glucose 6-phosphate. ATP + alpha-D-Glucose <=> ADP + alpha-D-Glucose 6-phosphate (R01786, EC 2.7.1.2). Catalysed by glucokinase: WS105_1057.
  (R,R)-Butane-2,3-diol <=> (R)-Acetoin. (R,R)-Butane-2,3-diol + NAD+ <=> (R)-Acetoin + NADH + H+ (R02946, EC 1.1.1.4). Catalysed by (R,R)-butanediol dehydrogenase / meso-butanediol dehydrogenase / diacetyl reductase: WS105_1030.
  5-Phosphoribosylamine <=> 5'-Phosphoribosylglycinamide. ATP + 5-Phosphoribosylamine + Glycine <=> ADP + Orthophosphate + 5'-Phosphoribosylglycinamide (R04144, EC 6.3.4.13). Catalysed by phosphoribosylamine---glycine ligase: WS105_0738.
  5'-Phosphoribosylglycinamide <=> 5'-Phosphoribosyl-N-formylglycinamide. 10-Formyltetrahydrofolate + 5'-Phosphoribosylglycinamide <=> Tetrahydrofolate + 5'-Phosphoribosyl-N-formylglycinamide (R04325, EC 2.1.2.2). Catalysed by phosphoribosylglycinamide formyltransferase 1: WS105_0740.
  5'-Phosphoribosyl-N-formylglycinamide <=> 2-(Formamido)-N1-(5'-phosphoribosyl)acetamidine. ATP + 5'-Phosphoribosyl-N-formylglycinamide + L-Glutamine + H2O <=> ADP + Orthophosphate + 2-(Formamido)-N1-(5'-phosphoribosyl)acetamidine + L-Glutamate (R04463, EC 6.3.5.3). Catalysed by phosphoribosylformylglycinamidine synthase subunit PurS: WS105_0745; phosphoribosylformylglycinamidine synthase subunit PurQ / glutaminase: WS105_0744; phosphoribosylformylglycinamidine synthase subunit PurL: WS105_0743.
  2-(Formamido)-N1-(5'-phosphoribosyl)acetamidine <=> Aminoimidazole ribotide. ATP + 2-(Formamido)-N1-(5'-phosphoribosyl)acetamidine <=> ADP + Orthophosphate + Aminoimidazole ribotide (R04208, EC 6.3.3.1). Catalysed by phosphoribosylformylglycinamidine cyclo-ligase: WS105_0741.
  Aminoimidazole ribotide <=> 5-Carboxyamino-1-(5-phospho-D-ribosyl)imidazole. ATP + Aminoimidazole ribotide + HCO3- <=> ADP + Orthophosphate + 5-Carboxyamino-1-(5-phospho-D-ribosyl)imidazole (R07404, EC 6.3.4.18). Catalysed by 5-(carboxyamino)imidazole ribonucleotide synthase: WS105_0256, WS105_0747.
  5-Carboxyamino-1-(5-phospho-D-ribosyl)imidazole <=> 1-(5-Phospho-D-ribosyl)-5-amino-4-imidazolecarboxylate (R07405, EC 5.4.99.18). Catalysed by 5-(carboxyamino)imidazole ribonucleotide mutase: WS105_0748.
  1-(5-Phospho-D-ribosyl)-5-amino-4-imidazolecarboxylate <=> 1-(5'-Phosphoribosyl)-5-amino-4-(N-succinocarboxamide)-imidazole. ATP + 1-(5-Phospho-D-ribosyl)-5-amino-4-imidazolecarboxylate + L-Aspartate <=> ADP + Orthophosphate + 1-(5'-Phosphoribosyl)-5-amino-4-(N-succinocarboxamide)-imidazole (R04591, EC 6.3.2.6). Catalysed by phosphoribosylaminoimidazole-succinocarboxamide synthase: WS105_0746.
  1-(5'-Phosphoribosyl)-5-amino-4-(N-succinocarboxamide)-imidazole <=> 1-(5'-Phosphoribosyl)-5-amino-4-imidazolecarboxamide. 1-(5'-Phosphoribosyl)-5-amino-4-(N-succinocarboxamide)-imidazole <=> Fumarate + 1-(5'-Phosphoribosyl)-5-amino-4-imidazolecarboxamide (R04559, EC 4.3.2.2). Catalysed by adenylosuccinate lyase: WS105_0927.
  1-(5'-Phosphoribosyl)-5-amino-4-imidazolecarboxamide <=> 1-(5'-Phosphoribosyl)-5-formamido-4-imidazolecarboxamide. 10-Formyltetrahydrofolate + 1-(5'-Phosphoribosyl)-5-amino-4-imidazolecarboxamide <=> Tetrahydrofolate + 1-(5'-Phosphoribosyl)-5-formamido-4-imidazolecarboxamide (R04560, EC 2.1.2.3). Catalysed by phosphoribosylaminoimidazolecarboxamide formyltransferase / IMP cyclohydrolase: WS105_0739.
  N6-Acetyl-LL-2,6-diaminoheptanedioate <=> N-Acetyl-L-2-amino-6-oxopimelate. N6-Acetyl-LL-2,6-diaminoheptanedioate + 2-Oxoglutarate <=> N-Acetyl-L-2-amino-6-oxopimelate + L-Glutamate (R04467, EC 2.6.1.-). Catalysed by aminotransferase: WS105_0901, WS105_0903.
  meso-2,3-Butanediol <=> (S)-Acetoin. meso-2,3-Butanediol + NAD+ <=> (S)-Acetoin + NADH + H+ (R10504, EC 1.1.1.-). Catalysed by (R,R)-butanediol dehydrogenase / meso-butanediol dehydrogenase / diacetyl reductase: WS105_1030.
  Links Sinigrin and Sinigrin-6-phosphate. Sinigrin + Protein N(pi)-phospho-L-histidine <=> Sinigrin-6-phosphate + Protein histidine (R13791, EC 2.7.1.-). Catalysed by beta-glucoside PTS system EIICBA component: WS105_1291.
  UDP-glucose <=> D-Glucose 1-phosphate. UTP + D-Glucose 1-phosphate <=> Diphosphate + UDP-glucose (R00289, EC 2.7.7.9). Catalysed by UTP--glucose-1-phosphate uridylyltransferase: WS105_0190.
  Enzyme N6-(dihydrolipoyl)lysine + NAD+ <=> Enzyme N6-(lipoyl)lysine + NADH + H+ (R07618, EC 1.8.1.4). Catalysed by dihydrolipoyl dehydrogenase: WS105_0717.

Other genes on the map
  WS105_0329: Phosphate acyltransferase [K03621; EC 2.3.1.274]

Modules complete in this genome
  C10-C20 isoprenoid biosynthesis, bacteria (M00364)
